Chlorocyclohexane and chlorobenzene degradation - Burkholderia pseudomallei MSHR346
KEGG pathway bpr00361
Organism: Burkholderia pseudomallei MSHR346 (Prokaryotes > Bacteria > Betaproteobacteria > Burkholderia)
Projected from a reference pathway through KEGG orthologs, so not all of it need apply to this organism.
Class: Metabolism > Xenobiotics biodegradation and metabolism

Reactions
- 2-Chloromaleylacetate => 2-Maleylacetate. 2-Chloromaleylacetate + NADH <=> 2-Maleylacetate + NAD+ + Cl- (R05355, EC 1.3.1.32). Catalysed by maleylacetate reductase: GBP346_A0964.
- Benzene-1,2,4-triol => 2-Maleylacetate. Benzene-1,2,4-triol + Oxygen <=> 2-Maleylacetate (R03891, EC 1.13.11.37). Catalysed by hydroxyquinol 1,2-dioxygenase: GBP346_A0963.
- 2,5-Dichloro-carboxymethylenebut-2-en-4-olide => 2,5-Dichloro-4-oxohex-2-enedioate. 2,5-Dichloro-carboxymethylenebut-2-en-4-olide + H2O <=> 2,5-Dichloro-4-oxohex-2-enedioate (R06835, EC 3.1.1.45). Catalysed by carboxymethylenebutenolidase: GBP346_B1837.
- 2,5-Dichloro-4-oxohex-2-enedioate => 2-Chloro-3-oxoadipate. 2,5-Dichloro-4-oxohex-2-enedioate + 2 NADH + 2 H+ <=> 2-Chloro-3-oxoadipate + Hydrochloric acid + 2 NAD+ (R06848, EC 1.3.1.32). Catalysed by maleylacetate reductase: GBP346_A0964.
- Chloroacetic acid => Glycolate. Chloroacetic acid + H2O <=> Glycolate + Hydrochloric acid (R05287, EC 3.8.1.2, 3.8.1.3). Catalysed by 2-haloacid dehalogenase: dehII (GBP346_A2598), GBP346_B1977; haloacetate dehalogenase: GBP346_A0267.
- cis-2-Chloro-4-carboxymethylenebut-2-en-1,4-olide => 2-Chloromaleylacetate. cis-2-Chloro-4-carboxymethylenebut-2-en-1,4-olide + H2O <=> 2-Chloromaleylacetate (R05511, EC 3.1.1.45). Catalysed by carboxymethylenebutenolidase: GBP346_B1837.
- trans-4-Carboxymethylenebut-2-en-4-olide => 2-Maleylacetate. trans-4-Carboxymethylenebut-2-en-4-olide + H2O <=> 2-Maleylacetate (R06838, EC 3.1.1.45). Catalysed by carboxymethylenebutenolidase: GBP346_B1837.
- 4-Chlorocatechol => 3-Chloro-cis,cis-muconate. 4-Chlorocatechol + Oxygen <=> 3-Chloro-cis,cis-muconate (R04258, EC 1.13.11.1). Catalysed by catechol 1,2-dioxygenase: catA (GBP346_B2007).
- cis-4-Carboxymethylenebut-2-en-4-olide => 2-Maleylacetate. cis-4-Carboxymethylenebut-2-en-4-olide + H2O <=> 2-Maleylacetate (R03893, EC 3.1.1.45). Catalysed by carboxymethylenebutenolidase: GBP346_B1837.
- 3-Chloro-cis,cis-muconate => Protoanemonin. 3-Chloro-cis,cis-muconate <=> Protoanemonin + Hydrochloric acid + CO2 (R05390, EC 5.5.1.1). Catalysed by muconate cycloisomerase: GBP346_B2006.
- Protoanemonin => cis-Acetylacrylate. Protoanemonin + H2O <=> cis-Acetylacrylate (R05510, EC 3.1.1.45). Catalysed by carboxymethylenebutenolidase: GBP346_B1837.
- Tetrachlorocatechol => Tetrachloro-cis,cis-muconate. Tetrachlorocatechol + Oxygen <=> Tetrachloro-cis,cis-muconate (R09134, EC 1.13.11.1). Catalysed by catechol 1,2-dioxygenase: catA.
- 2,3,5-Trichlorodienelactone => 2,3,5-Trichloromaleylacetate. 2,3,5-Trichlorodienelactone + H2O <=> 2,3,5-Trichloromaleylacetate (R09136, EC 3.1.1.45). Catalysed by carboxymethylenebutenolidase: GBP346_B1837.
- 2,3,5-Trichloromaleylacetate => 2,4-Dichloro-3-oxoadipate. 2,3,5-Trichloromaleylacetate + 2 NADH + 2 H+ <=> 2,4-Dichloro-3-oxoadipate + 2 NAD+ + Hydrochloric acid (R09137, EC 1.3.1.32). Catalysed by maleylacetate reductase: GBP346_A0964.
- 2,3,5-Trichloromaleylacetate => 2,4-Dichloro-3-oxoadipate. 2,3,5-Trichloromaleylacetate + 2 NADPH + 2 H+ <=> 2,4-Dichloro-3-oxoadipate + 2 NADP+ + Hydrochloric acid (R09138, EC 1.3.1.32). Catalysed by maleylacetate reductase: GBP346_A0964.
